SRR9206388.asm1 (Gibbons-Lab/2021_microbiome_course_data): Transport, Outer Membrane
Organism: an organism or community that the file does not name
33 reactions and 11 genes.
The model file names no subsystems; reactions are grouped by the subsystem or pathway that their identifiers have in BiGG, VMH, KEGG or MetaCyc, so a group may be only a fragment of its pathway.

1. 1,4-alpha-D-glucan transport via diffusion (extracellular to periplasm) irreversible, EC 2.4.1.161
   1,4-alpha-D-glucan [extracellular space] → 1,4-alpha-D-glucan [periplasm]

2. 2 5 diketo D gluconate transport via diffusion  extracellular to periplasm
   2,5-diketo-D-gluconate [extracellular space] ⇌ 2,5-diketo-D-gluconate [periplasm]

3. 3-methylbutanoic acid transport via diffusion (extracellular to periplasm)
   3-Methylbutanoic acid [extracellular space] ⇌ 3-Methylbutanoic acid [periplasm]
   Genes: k141_383_1

4. 4-Hydroxybenzoate transport (extracellular)
   4-Hydroxybenzoate [extracellular space] ⇌ 4-Hydroxybenzoate [periplasm]
   Genes: k141_383_1

5. Ampicilin transport  extracellular
   Ampicillin [extracellular space] ⇌ Ampicillin [periplasm]

6. Benzoate transport via diffusion (extracellular to periplasm)
   Benzoate [extracellular space] ⇌ Benzoate [periplasm]
   Genes: k141_383_1

7. L Carnosine transport via diffusion  extracellular to periplasm
   L-Carnosine [extracellular space] ⇌ L-Carnosine [periplasm]

8. Chloramphenicol transport via TolC system
   Chloramphenicol [periplasm] + H+ [periplasm] → Chloramphenicol [extracellular space] + H+ [cytosol]
   Genes: k141_339_12 or (k141_390_63 and k141_432_241) or (k141_432_241 and k141_432_242 and k141_609_82)

9. Co transport via diffusion (extracellular to periplasm)
   Carbon monoxide [extracellular space] ⇌ Carbon monoxide [periplasm]
   Genes: none (spontaneous)

10. Doxorubicin transport via TolC system
   Doxorubicin [periplasm] + H+ [periplasm] → Doxorubicin [extracellular space] + H+ [cytosol]
   Genes: k141_390_63 and k141_432_241

11. Ferric-dicitrate transport via ton system (extracellular)
   Fe(III)dicitrate [extracellular space] + H+ [periplasm] → Fe(III)dicitrate [periplasm] + H+ [cytosol]
   Genes: k141_109_218

12. Fe-enterobactin transport via ton system (extracellular)
   Fe-enterobactin [extracellular space] + H+ [periplasm] → Fe-enterobactin [periplasm] + H+ [cytosol]
   Genes: k141_164_81 or k141_609_434

13. Fusidic acid transport via TolC system
   Fusidic acid [periplasm] + H+ [periplasm] → Fusidic acid [extracellular space] + H+ [cytosol]
   Genes: k141_390_63 and k141_432_241

14. Guanine transport via diffusion (extracellular to periplasm)
   Guanine [extracellular space] ⇌ Guanine [periplasm]
   Genes: k141_383_1

15. Isobutyrate transport via diffusion (extracellular to periplasm)
   Isobutyrate [extracellular space] ⇌ Isobutyrate [periplasm]
   Genes: k141_383_1

16. Cytosine transport in via diffusion
   5-Methylcytosine [extracellular space] ⇌ 5-Methylcytosine [periplasm]

17. 1-O-methyl-Beta-D-glucuronate via diffusion (extracellular)
   1-O-methyl-Beta-D-glucuronate [extracellular space] ⇌ 1-O-methyl-Beta-D-glucuronate [periplasm]

18. M xylene  outer membrane porin transport
   M-Xylene [extracellular space] ⇌ M-Xylene [periplasm]

19. Nitrogen exchange, diffusion (extra-organism to periplasm)
   Nitrogen [extracellular space] ⇌ Nitrogen [periplasm]
   Genes: k141_383_1

20. Oxalate:Formate antiporter (extracellular to periplasm)
   Oxalate [extracellular space] ⇌ Oxalate [periplasm]
   Genes: k141_383_1

21. Propanol transport via diffusion (extracellular to periplasm)
   1-Propanol [extracellular space] ⇌ 1-Propanol [periplasm]
   Genes: k141_383_1

22. Pentanoate transport via diffusion (extracellular to periplasm)
   Pentanoate [extracellular space] ⇌ Pentanoate [periplasm]
   Genes: k141_383_1

23. P xylene  outer membrane porin transport
   P-methyltoluene [extracellular space] ⇌ P-methyltoluene [periplasm]

24. R 3 Hydroxy acid transport diffusion C50  extracellular to periplasm
   3 Hydroxypentanoic acid [periplasm] ⇌ 3 Hydroxypentanoic acid [extracellular space]

25. Salmochelin S4 Fe III transport via ton system extracellular
   H+ [periplasm] + Salmochelin-S4-Fe-III [extracellular space] → H+ [cytosol] + Salmochelin-S4-Fe-III [periplasm]
   Genes: k141_164_81 or k141_286_204 or k141_609_434

26. Siroheme ton dependend transport system  extracellular to periplasm
   H+ [periplasm] + Siroheme [extracellular space] → H+ [cytosol] + Siroheme [periplasm]
   Genes: k141_487_121

27. Trinitrotoluene transport via diffusion  extracellular to periplasm  irreversible
   2 4 6 Trinitrotoluene [extracellular space] → 2 4 6 Trinitrotoluene [periplasm]

28. Toluene  outer membrane porin transport
   Toluene [extracellular space] ⇌ Toluene [periplasm]
   Genes: k141_383_1

29. Tetracycline transport via TolC system
   H+ [periplasm] + Tetracycline [periplasm] → H+ [cytosol] + Tetracycline [extracellular space]
   Genes: k141_339_12 or (k141_390_63 and k141_432_241) or (k141_432_241 and k141_432_242 and k141_609_82)

30. Novobiocin transport via diffusion (extracellular to periplasm)
   Novobiocin [extracellular space] ⇌ Novobiocin [periplasm]
   Genes: none (spontaneous)

31. Novobiocin transport via TolC system
   H+ [periplasm] + Novobiocin [periplasm] → H+ [cytosol] + Novobiocin [extracellular space]
   Genes: k141_390_63 and k141_432_241

32. Protoheme transport irreversible out via diffusion (periplasm to extracellular)
   Protoheme [periplasm] → Protoheme [extracellular space]

33. Heme ton dependend transport system  extracellular to periplasm
   H+ [periplasm] + Protoheme [extracellular space] → H+ [cytosol] + Protoheme [periplasm]
   Genes: k141_487_121